Glycosylphosphatidylinositol (GPI)-anchor biosynthesis in Homo sapiens
Subsystem of ecModel_batch (SysBioChalmers/EnzymeConstrained_humanModels), a genome-scale metabolic model of Homo sapiens. It holds 49 reactions and 24 genes.

1. (arm) (arm_HMR_8379)
   PI pool + UDP-N-acetylglucosamine -> pmet_HMR_8379  (cytosol)
   Genes: (PIGQ and PIGH and PIGC and PIGA) or HERC3 or PYURF or PIGP

2. (No1) (HMR_8379No1)
   pmet_HMR_8379 [cytosol] + 0.00029869 prot_P37287 [extracellular] + 0.00029869 prot_Q14442 [extracellular] + 0.00029869 prot_Q92535 [extracellular] + 0.00029869 prot_Q9BRB3 [extracellular] -> H+ [cytosol] + N-acetyl-D-glucosaminylphosphatidylinositol [cytosol] + UDP [cytosol]
   Genes: PIGQ and PIGH and PIGC and PIGA

3. (No1) (HMR_8380No1)
   H2O [cytosol] + N-acetyl-D-glucosaminylphosphatidylinositol [cytosol] + 1.6614e-07 prot_Q9Y2B2 [extracellular] -> 6-(alpha-D-glucosaminyl)-1-phosphatidyl-1D-myo-inositol [cytosol] + acetate [cytosol]
   Genes: PIGL

4. (No2) (HMR_8379No2)
   pmet_HMR_8379 [cytosol] + 2.4155e-07 prot_Q15034 [extracellular] -> H+ [cytosol] + N-acetyl-D-glucosaminylphosphatidylinositol [cytosol] + UDP [cytosol]
   Genes: HERC3

5. (No3) (HMR_8379No3)
   pmet_HMR_8379 [cytosol] + 0.00029869 prot_Q96I23 [extracellular] -> H+ [cytosol] + N-acetyl-D-glucosaminylphosphatidylinositol [cytosol] + UDP [cytosol]
   Genes: PYURF

6. (No4) (HMR_8379No4)
   pmet_HMR_8379 [cytosol] + 0.00029869 prot_P57054 [extracellular] -> H+ [cytosol] + N-acetyl-D-glucosaminylphosphatidylinositol [cytosol] + UDP [cytosol]
   Genes: PIGP

7. (arm) (arm_HMR_7185)
   PI pool + UDP-N-acetylglucosamine -> pmet_HMR_7185  (endoplasmic reticulum)
   Genes: (PIGQ and PIGH and PIGC and PIGA) or HERC3 or PYURF or PIGP

8. (No1) (HMR_7185No1)
   0.00029869 prot_P37287 [extracellular] + 0.00029869 prot_Q14442 [extracellular] + 0.00029869 prot_Q92535 [extracellular] + 0.00029869 prot_Q9BRB3 [extracellular] + pmet_HMR_7185 [endoplasmic reticulum] -> H+ [endoplasmic reticulum] + N-acetyl-D-glucosaminylphosphatidylinositol [endoplasmic reticulum] + UDP [endoplasmic reticulum]
   Genes: PIGQ and PIGH and PIGC and PIGA

9. (No1) (HMR_7186No1)
   H2O [endoplasmic reticulum] + N-acetyl-D-glucosaminylphosphatidylinositol [endoplasmic reticulum] + 1.6614e-07 prot_Q9Y2B2 [extracellular] -> 6-(alpha-D-glucosaminyl)-1-phosphatidyl-1D-myo-inositol [endoplasmic reticulum] + acetate [endoplasmic reticulum]
   Genes: PIGL

10. HMR_7187, EC 2.3.-.-
   6-(alpha-D-glucosaminyl)-1-phosphatidyl-1D-myo-inositol + palmitoyl-CoA -> CoA + glucosaminyl-acylphosphatidylinositol  (endoplasmic reticulum)
   Genes: PIGW

11. (No1) (HMR_8383No1)
   dolichyl-phosphate-D-mannose [endoplasmic reticulum] + glucosaminyl-acylphosphatidylinositol [endoplasmic reticulum] + 5.0875e-08 prot_Q9H3S5 [extracellular] + 5.0875e-08 prot_Q8TBF5 [extracellular] -> dolichyl-phosphate [endoplasmic reticulum] + mgacpail heparan sulfate [endoplasmic reticulum]
   Genes: PIGM and PIGX

12. (No1) (HMR_8384No1)
   dolichyl-phosphate-D-mannose [endoplasmic reticulum] + mgacpail heparan sulfate [endoplasmic reticulum] + 5.0875e-08 prot_Q9NUD9 [extracellular] -> dolichyl-phosphate [endoplasmic reticulum] + m2gacpail heparan sulfate [endoplasmic reticulum]
   Genes: PIGV

13. (No1) (HMR_8385No1)
   dolichyl-phosphate-D-mannose [endoplasmic reticulum] + m2gacpail heparan sulfate [endoplasmic reticulum] + 5.0875e-08 prot_Q92521 [extracellular] -> dolichyl-phosphate [endoplasmic reticulum] + m3gacpail heparan sulfate [endoplasmic reticulum]
   Genes: PIGB

14. (arm) (arm_HMR_8393)
   m3gacpail heparan sulfate + PE-LD pool -> pmet_HMR_8393  (endoplasmic reticulum)
   Genes: PIGF or PIGO or PIGG

15. (No1) (HMR_8393No1)
   pmet_HMR_8393 [endoplasmic reticulum] + 2.8935e-08 prot_Q07326 [extracellular] -> 1,2-diacylglycerol-LD-PE pool [endoplasmic reticulum] + em3gacpail heparan sulfate [endoplasmic reticulum]
   Genes: PIGF

16. (arm) (arm_HMR_8395)
   em3gacpail heparan sulfate + PE-LD pool -> pmet_HMR_8395  (endoplasmic reticulum)
   Genes: PIGF or PIGG

17. (No1) (HMR_8395No1)
   2.8935e-08 prot_Q07326 [extracellular] + pmet_HMR_8395 [endoplasmic reticulum] -> 1,2-diacylglycerol-LD-PE pool [endoplasmic reticulum] + emem2gacpail heparan sulfate [endoplasmic reticulum]
   Genes: PIGF

18. (No1) (HMR_8399No1)
   emem2gacpail heparan sulfate [endoplasmic reticulum] + PE-LD pool [endoplasmic reticulum] + 2.8935e-08 prot_O95427 [extracellular] -> 1,2-diacylglycerol-LD-PE pool [endoplasmic reticulum] + gpi heparan sulfate [endoplasmic reticulum]
   Genes: PIGN

19. (No1) (HMR_8404No1)
   glycophosphatidylinositol-(GPI)-anchored-protein-precursor [endoplasmic reticulum] + gpi heparan sulfate [endoplasmic reticulum] + 7.0146e-10 prot_O43292 [extracellular] + 7.0146e-10 prot_Q92643 [extracellular] + 7.0146e-10 prot_Q969N2 [extracellular] + 7.0146e-10 prot_Q96S52 [extracellular] + 7.0146e-10 prot_Q9H490 [extracellular] -> gpi [endoplasmic reticulum] + gpi [endoplasmic reticulum]
   Genes: PIGS and PIGU and PIGT and PIGK and GPAA1

20. (No1) (HMR_8405No1)
   gpi [endoplasmic reticulum] + H2O [endoplasmic reticulum] + 2.2011e-08 prot_Q75T13 [extracellular] -> dgpi [endoplasmic reticulum] + H+ [endoplasmic reticulum] + palmitate [endoplasmic reticulum]
   Genes: PGAP1

21. (No2) (HMR_8395No2)
   2.8935e-08 prot_Q5H8A4 [extracellular] + pmet_HMR_8395 [endoplasmic reticulum] -> 1,2-diacylglycerol-LD-PE pool [endoplasmic reticulum] + emem2gacpail heparan sulfate [endoplasmic reticulum]
   Genes: PIGG

22. (No1) (HMR_8397No1)
   em3gacpail heparan sulfate [endoplasmic reticulum] + PE-LD pool [endoplasmic reticulum] + 2.8935e-08 prot_O95427 [extracellular] -> 1,2-diacylglycerol-LD-PE pool [endoplasmic reticulum] + em2emgacpail heparan sulfate [endoplasmic reticulum]
   Genes: PIGN

23. (No1) (HMR_8390No1)
   dolichyl-phosphate-D-mannose [endoplasmic reticulum] + em2emgacpail heparan sulfate [endoplasmic reticulum] + 5.0875e-08 prot_Q86VD9 [extracellular] -> dolichyl-phosphate [endoplasmic reticulum] + mem2emgacpail heparan sulfate [endoplasmic reticulum]
   Genes: PIGZ

24. (No1) (HMR_8407No1)
   glycophosphatidylinositol-(GPI)-anchored-protein-precursor [endoplasmic reticulum] + mem2emgacpail heparan sulfate [endoplasmic reticulum] + 7.0146e-10 prot_O43292 [extracellular] + 7.0146e-10 prot_Q92643 [extracellular] + 7.0146e-10 prot_Q969N2 [extracellular] + 7.0146e-10 prot_Q96S52 [extracellular] + 7.0146e-10 prot_Q9H490 [extracellular] -> gpi [endoplasmic reticulum] + mem2emgacpail [endoplasmic reticulum]
   Genes: PIGS and PIGU and PIGT and PIGK and GPAA1

25. (arm) (arm_HMR_8398)
   em2emgacpail heparan sulfate + PE-LD pool -> pmet_HMR_8398  (endoplasmic reticulum)
   Genes: PIGF or PIGG

26. (No1) (HMR_8398No1)
   2.8935e-08 prot_Q07326 [extracellular] + pmet_HMR_8398 [endoplasmic reticulum] -> 1,2-diacylglycerol-LD-PE pool [endoplasmic reticulum] + gpi heparan sulfate [endoplasmic reticulum]
   Genes: PIGF

27. (No2) (HMR_8398No2)
   2.8935e-08 prot_Q5H8A4 [extracellular] + pmet_HMR_8398 [endoplasmic reticulum] -> 1,2-diacylglycerol-LD-PE pool [endoplasmic reticulum] + gpi heparan sulfate [endoplasmic reticulum]
   Genes: PIGG

28. (No1) (HMR_8402No1)
   em2emgacpail heparan sulfate [endoplasmic reticulum] + glycophosphatidylinositol-(GPI)-anchored-protein-precursor [endoplasmic reticulum] + 7.0146e-10 prot_O43292 [extracellular] + 7.0146e-10 prot_Q92643 [extracellular] + 7.0146e-10 prot_Q969N2 [extracellular] + 7.0146e-10 prot_Q96S52 [extracellular] + 7.0146e-10 prot_Q9H490 [extracellular] -> em2emgacpail [endoplasmic reticulum] + gpi [endoplasmic reticulum]
   Genes: PIGS and PIGU and PIGT and PIGK and GPAA1

29. (No1) (HMR_8403No1)
   em2emgacpail [endoplasmic reticulum] + H2O [endoplasmic reticulum] + 2.2011e-08 prot_Q75T13 [extracellular] -> dem2emgacpail [endoplasmic reticulum] + H+ [endoplasmic reticulum] + palmitate [endoplasmic reticulum]
   Genes: PGAP1

30. (No2) (HMR_8393No2)
   pmet_HMR_8393 [endoplasmic reticulum] + 2.8935e-08 prot_Q8TEQ8 [extracellular] -> 1,2-diacylglycerol-LD-PE pool [endoplasmic reticulum] + em3gacpail heparan sulfate [endoplasmic reticulum]
   Genes: PIGO

31. (No3) (HMR_8393No3)
   pmet_HMR_8393 [endoplasmic reticulum] + 2.8935e-08 prot_Q5H8A4 [extracellular] -> 1,2-diacylglycerol-LD-PE pool [endoplasmic reticulum] + em3gacpail heparan sulfate [endoplasmic reticulum]
   Genes: PIGG

32. (No1) (HMR_8394No1)
   m3gacpail heparan sulfate [endoplasmic reticulum] + PE-LD pool [endoplasmic reticulum] + 2.8935e-08 prot_O95427 [extracellular] -> 1,2-diacylglycerol-LD-PE pool [endoplasmic reticulum] + m2emgacpail heparan sulfate [endoplasmic reticulum]
   Genes: PIGN

33. (No1) (HMR_8389No1)
   dolichyl-phosphate-D-mannose [endoplasmic reticulum] + m2emgacpail heparan sulfate [endoplasmic reticulum] + 5.0875e-08 prot_Q86VD9 [extracellular] -> dolichyl-phosphate [endoplasmic reticulum] + m3emgacpail heparan sulfate [endoplasmic reticulum]
   Genes: PIGZ

34. (arm) (arm_HMR_8401)
   m3emgacpail heparan sulfate + PE-LD pool -> pmet_HMR_8401  (endoplasmic reticulum)
   Genes: PIGF or PIGO or PIGG

35. (No1) (HMR_8401No1)
   2.8935e-08 prot_Q07326 [extracellular] + pmet_HMR_8401 [endoplasmic reticulum] -> 1,2-diacylglycerol-LD-PE pool [endoplasmic reticulum] + mem2emgacpail heparan sulfate [endoplasmic reticulum]
   Genes: PIGF

36. (No2) (HMR_8401No2)
   2.8935e-08 prot_Q8TEQ8 [extracellular] + pmet_HMR_8401 [endoplasmic reticulum] -> 1,2-diacylglycerol-LD-PE pool [endoplasmic reticulum] + mem2emgacpail heparan sulfate [endoplasmic reticulum]
   Genes: PIGO

37. (No3) (HMR_8401No3)
   2.8935e-08 prot_Q5H8A4 [extracellular] + pmet_HMR_8401 [endoplasmic reticulum] -> 1,2-diacylglycerol-LD-PE pool [endoplasmic reticulum] + mem2emgacpail heparan sulfate [endoplasmic reticulum]
   Genes: PIGG

38. (arm) (arm_HMR_8396)
   m2emgacpail heparan sulfate + PE-LD pool -> pmet_HMR_8396  (endoplasmic reticulum)
   Genes: PIGF or PIGO or PIGG

39. (No1) (HMR_8396No1)
   2.8935e-08 prot_Q07326 [extracellular] + pmet_HMR_8396 [endoplasmic reticulum] -> 1,2-diacylglycerol-LD-PE pool [endoplasmic reticulum] + em2emgacpail heparan sulfate [endoplasmic reticulum]
   Genes: PIGF

40. (No2) (HMR_8396No2)
   2.8935e-08 prot_Q8TEQ8 [extracellular] + pmet_HMR_8396 [endoplasmic reticulum] -> 1,2-diacylglycerol-LD-PE pool [endoplasmic reticulum] + em2emgacpail heparan sulfate [endoplasmic reticulum]
   Genes: PIGO

41. (No3) (HMR_8396No3)
   2.8935e-08 prot_Q5H8A4 [extracellular] + pmet_HMR_8396 [endoplasmic reticulum] -> 1,2-diacylglycerol-LD-PE pool [endoplasmic reticulum] + em2emgacpail heparan sulfate [endoplasmic reticulum]
   Genes: PIGG

42. (No1) (HMR_8406No1)
   glycophosphatidylinositol-(GPI)-anchored-protein-precursor [endoplasmic reticulum] + m3gacpail heparan sulfate [endoplasmic reticulum] + 7.0146e-10 prot_O43292 [extracellular] + 7.0146e-10 prot_Q92643 [extracellular] + 7.0146e-10 prot_Q969N2 [extracellular] + 7.0146e-10 prot_Q96S52 [extracellular] + 7.0146e-10 prot_Q9H490 [extracellular] -> gpi [endoplasmic reticulum] + m3gacpail [endoplasmic reticulum]
   Genes: PIGS and PIGU and PIGT and PIGK and GPAA1

43. (No1) (HMR_8392No1)
   m2gacpail heparan sulfate [endoplasmic reticulum] + PE-LD pool [endoplasmic reticulum] + 2.8935e-08 prot_O95427 [extracellular] -> 1,2-diacylglycerol-LD-PE pool [endoplasmic reticulum] + memgacpail heparan sulfate [endoplasmic reticulum]
   Genes: PIGN

44. (No1) (HMR_8388No1)
   dolichyl-phosphate-D-mannose [endoplasmic reticulum] + memgacpail heparan sulfate [endoplasmic reticulum] + 5.0875e-08 prot_Q92521 [extracellular] -> dolichyl-phosphate [endoplasmic reticulum] + m2emgacpail heparan sulfate [endoplasmic reticulum]
   Genes: PIGB

45. (No1) (HMR_8391No1)
   mgacpail heparan sulfate [endoplasmic reticulum] + PE-LD pool [endoplasmic reticulum] + 2.8935e-08 prot_O95427 [extracellular] -> 1,2-diacylglycerol-LD-PE pool [endoplasmic reticulum] + emgacpail heparan sulfate [endoplasmic reticulum]
   Genes: PIGN

46. (No1) (HMR_8387No1)
   dolichyl-phosphate-D-mannose [endoplasmic reticulum] + emgacpail heparan sulfate [endoplasmic reticulum] + 5.0875e-08 prot_Q9NUD9 [extracellular] -> dolichyl-phosphate [endoplasmic reticulum] + memgacpail heparan sulfate [endoplasmic reticulum]
   Genes: PIGV

47. (No2) (HMR_7185No2)
   2.4155e-07 prot_Q15034 [extracellular] + pmet_HMR_7185 [endoplasmic reticulum] -> H+ [endoplasmic reticulum] + N-acetyl-D-glucosaminylphosphatidylinositol [endoplasmic reticulum] + UDP [endoplasmic reticulum]
   Genes: HERC3

48. (No3) (HMR_7185No3)
   0.00029869 prot_Q96I23 [extracellular] + pmet_HMR_7185 [endoplasmic reticulum] -> H+ [endoplasmic reticulum] + N-acetyl-D-glucosaminylphosphatidylinositol [endoplasmic reticulum] + UDP [endoplasmic reticulum]
   Genes: PYURF

49. (No4) (HMR_7185No4)
   0.00029869 prot_P57054 [extracellular] + pmet_HMR_7185 [endoplasmic reticulum] -> H+ [endoplasmic reticulum] + N-acetyl-D-glucosaminylphosphatidylinositol [endoplasmic reticulum] + UDP [endoplasmic reticulum]
   Genes: PIGP

Genes: PIGW, PIGQ, PIGH, PIGC, PIGA, HERC3, PYURF, PIGP, PIGL, PIGM, PIGX, PIGV, PIGB, PIGZ, PIGN, PIGF, PIGO, PIGG, PIGS, PIGU, PIGT, PIGK, GPAA1, PGAP1